Cardiolipin Biosynthesis CL(i-14:0/a-17:0/i-16:0/a-21:0) (SMP0061612, PW062564)

Organism: Homo sapiens
Category: Disease

Steps
1. NADH + Dihydroxyacetone phosphate + Hydrogen Ion => NAD + Glycerol 3-phosphate; catalyst: Glycerol-3-phosphate dehydrogenase [NAD(+)], cytoplasmic (GPD1)
2. Isotetradecanoyl-CoA + Glycerol 3-phosphate => Coenzyme A + LPA(i-14:0/0:0); catalyst: Glycerol-3-phosphate acyltransferase 1, mitochondrial (GPAM)
3. LPA(i-14:0/0:0) + Anteisoheptadecanoyl-CoA => Coenzyme A + PA(i-14:0/a-17:0); catalyst: 1-acyl-sn-glycerol-3-phosphate acyltransferase epsilon (AGPAT5)
4. PA(i-14:0/a-17:0) + Cytidine triphosphate => CDP-DG(i-14:0/a-17:0) + Pyrophosphate; catalyst: Phosphatidate cytidylyltransferase 2 (CDS2); EC 2.7.7.41
5. CDP-DG(i-14:0/a-17:0) + Glycerol 3-phosphate => Cytidine monophosphate + PGP(i-14:0/a-17:0); catalyst: CDP-diacylglycerol--glycerol-3-phosphate 3-phosphatidyltransferase, mitochondrial (PGS1); EC 2.7.8.5
6. Water + PGP(i-14:0/a-17:0) => PG(i-14:0/a-17:0) + Phosphate; catalyst: Phosphatidylglycerophosphatase and protein-tyrosine phosphatase 1 (PTPMT1)
7. PG(i-14:0/a-17:0) + CDP-DG(i-16:0/a-21:0) => Cytidine monophosphate + CL(i-14:0/a-17:0/i-16:0/a-21:0); catalyst: Cardiolipin synthase (CRLS1)

Linked pathways
Glycolysis via Dihydroxyacetone phosphate

Proteins
Phosphatidate cytidylyltransferase 2 (CDS2, O95674); Cardiolipin synthase (CRLS1, Q9UJA2); CDP-diacylglycerol--glycerol-3-phosphate 3-phosphatidyltransferase, mitochondrial (PGS1, Q32NB8); Glycerol-3-phosphate acyltransferase 1, mitochondrial (GPAM, Q9HCL2); Glycerol-3-phosphate dehydrogenase [NAD(+)], cytoplasmic (GPD1, P21695); Phosphatidylglycerophosphatase and protein-tyrosine phosphatase 1 (PTPMT1, Q8WUK0); 1-acyl-sn-glycerol-3-phosphate acyltransferase epsilon (AGPAT5, Q9NUQ2)

Metabolites
Anteisoheptadecanoyl-CoA; CDP-DG(i-14:0/a-17:0); CDP-DG(i-16:0/a-21:0); CL(i-14:0/a-17:0/i-16:0/a-21:0); Coenzyme A; Cytidine monophosphate; Cytidine triphosphate; Dihydroxyacetone phosphate; Glycerol 3-phosphate; Hydrogen Ion; Isotetradecanoyl-CoA; LPA(i-14:0/0:0); NAD; NADH; PA(i-14:0/a-17:0); PG(i-14:0/a-17:0); PGP(i-14:0/a-17:0); Phosphate; Pyrophosphate; Water

Summary
Cardiolipin (CL) is an important component of the inner mitochondrial membrane where it constitutes about 20% of the total lipid composition. It is essential for the optimal function of numerous enzymes that are involved in mitochondrial energy metabolism. (Wikipedia) Cardiolipin biosynthesis occurs mainly in the mitochondria, but there also exists an alternative synthesis route for CDP-diacylglycerol that takes place in the endoplasmic reticulum. This second route may supplement this pathway. All membrane-localized enzymes are coloured dark green in the image. First, dihydroxyacetone phosphate (or glycerone phosphate) from glycolysis is used by the cytosolic enzyme glycerol-3-phosphate dehydrogenase [NAD(+)] to synthesize sn-glycerol 3-phosphate. Second, the mitochondrial outer membrane enzyme glycerol-3-phosphate acyltransferase esterifies an acyl-group to the sn-1 position of sn-glycerol 3-phosphate to form 1-acyl-sn-glycerol 3-phosphate (lysophosphatidic acid or LPA). Third, the enzyme 1-acyl-sn-glycerol-3-phosphate acyltransferase converts LPA into phosphatidic acid (PA or 1,2-diacyl-sn-glycerol 3-phosphate) by esterifying an acyl-group to the sn-2 position of the glycerol backbone. PA is then transferred to the inner mitochondrial membrane to continue cardiolipin synthesis. Fourth, magnesium-dependent phosphatidate cytidylyltransferase catalyzes the conversion of PA into CDP-diacylglycerol. Fifth, CDP-diacylglycerol--glycerol-3-phosphate 3-phosphatidyltransferase synthesizes phosphatidylglycerophosphate (PGP). Sixth, phosphatidylglycerophosphatase and protein-tyrosine phosphatase dephosphorylates PGP to form phosphatidylglycerol (PG). Last, cardiolipin synthase catalyzes the synthesis of cardiolipin by transferring a phosphatidyl group from a second CDP-diacylglycerol to PG. It requires a divalent metal cation cofactor. Newly synthesized cardiolipins undergo remodeling, a process carried out by the enzyme tafazzin. A mutated tafazzin gene disrupts this post-synthetic remodeling and causes Barth syndrome (BTHS), an X-linked human disease (PMID: 16973164). BTHS patients seem to lack acyl specificity and consequently, many potential cardiolipin species can exist (PMID: 16226238).

References
PMID 16678169, PMID 21173190, PMID 22409430, PMID 18238778, PMID 16460752, PMID 24549054, PMID 7772607, PMID 14702039, PMID 17974005